Pantothenate and CoA biosynthesis in Rickettsia rickettsii str. Hino
Subsystem of Path2Models BMID000000141695, a genome-scale metabolic model of Rickettsia rickettsii str. Hino. It holds 3 reactions and 3 genes.
The model assigns no subsystems; reactions are grouped by the KEGG pathway of their KEGG reaction, so a group may be only a fragment of its pathway. Arrows are two-way because the pipeline did not curate directions.

1. L-Valine:2-oxoglutarate aminotransferase, EC 2.6.1.42, 2.6.1.6
   3-methyl-2-oxobutanoate + L-glutamate <-> L-valine zwitterion + 2-oxoglutarate  (intracellular)
   Genes: RPJ_03310
   KEGG R01214

2. ATP:dephospho-CoA 3'-phosphotransferase, EC 2.7.1.24
   H(+) + CoA + ADP <-> ATP + 3'-dephospho-CoA(2-)  (intracellular)
   Genes: RPJ_06165
   KEGG R00130

3. CoA:apo-[acyl-carrier-protein] pantetheinephosphotransferase, EC 2.7.8.-, 2.7.8.7
   CoA + apo-[acyl-carrier protein] <-> adenosine 3',5'-bisphosphate + holo-[acyl-carrier protein]  (intracellular)
   Genes: RPJ_04875
   KEGG R01625

Genes: RPJ_03310, RPJ_06165, RPJ_04875